Selenoamino acid metabolism in Cupriavidus necator H16
Subsystem of iCN1361 (SBRCNottingham/CnecatorGSM), a genome-scale metabolic model of Cupriavidus necator H16. It holds 3 reactions and 6 genes.
The model file names no subsystems; reactions are grouped by the subsystem or pathway that their identifiers have in BiGG, VMH, KEGG or MetaCyc, so a group may be only a fragment of its pathway.

1. 2.7.9.3-RXN (R_2793_RXN)
   ATP + selenide + H2O ⇌ AMP + phosphate + selenophosphate  (cytosol)
   Genes: h16_A1953 or selD

2. RXN-12726 (R_RXN_12726), EC 2.5.1.47
   O-acetyl-L-serine + hydrogen selenide → acetate + L-selenocysteine + H+  (cytosol)
   Genes: cysK1 or cysK4 or cysK2

3. RXN-12729 (R_RXN_12729), EC 4.4.1.13
   L-selenocystathionine + H2O → ammonium + pyruvate + seleno-L-homocysteine  (cytosol)
   Genes: metC